Pathway: Biosynthesis of cofactors - Equus caballus (horse)
KEGG pathway ecb01240
Organism: Equus caballus (horse) (Eukaryotes > Animals > Mammals > Perissodactyla)
The steps and any description are KEGG's general ones. This genome's genes are matched to them by orthology.
Class: Pathway map

[Heme biosynthesis, animals and fungi, glycine => heme (module M00868, complete in this genome)]
1. Glycine => 5-Aminolevulinate. Succinyl-CoA + Glycine <=> 5-Aminolevulinate + CoA + CO2 (R00830, EC 2.3.1.37). Catalysed by 5-aminolevulinate synthase: ALAS1 (100060491), ALAS2 (100060580).
2. 5-Aminolevulinate => Porphobilinogen. 2 5-Aminolevulinate <=> Porphobilinogen + 2 H2O (R00036, EC 4.2.1.24). Catalysed by porphobilinogen synthase: ALAD (100052763).
3. Porphobilinogen => Hydroxymethylbilane. 4 Porphobilinogen + H2O <=> Hydroxymethylbilane + 4 Ammonia (R00084, EC 2.5.1.61). Catalysed by hydroxymethylbilane synthase: HMBS (100071339).
4. Hydroxymethylbilane => Uroporphyrinogen III. Hydroxymethylbilane <=> Uroporphyrinogen III + H2O (R03165, EC 4.2.1.75). Catalysed by uroporphyrinogen-III synthase: UROS (100056401).
5. Uroporphyrinogen III => Coproporphyrinogen III. Uroporphyrinogen III <=> Coproporphyrinogen III + 4 CO2 (R03197, EC 4.1.1.37). Catalysed by uroporphyrinogen decarboxylase: UROD (100052651).
6. Coproporphyrinogen III => Protoporphyrinogen IX. Coproporphyrinogen III + Oxygen <=> Protoporphyrinogen IX + 2 CO2 + 2 H2O (R03220, EC 1.3.3.3). Catalysed by coproporphyrinogen III oxidase: CPOX (100072394).
7. Protoporphyrinogen IX => Protoporphyrin. Protoporphyrinogen IX + 3 Oxygen <=> Protoporphyrin + 3 Hydrogen peroxide (R03222, EC 1.3.3.4). Catalysed by protoporphyrinogen/coproporphyrinogen III oxidase: PPOX (100066168).
8. Protoporphyrin => Heme. Protoporphyrin + Fe2+ <=> Heme + 2 H+ (R00310, EC 4.98.1.1). Catalysed by protoporphyrin/coproporphyrin ferrochelatase: FECH (100054014).

[NAD biosynthesis, tryptophan => quinolinate => NAD (module M00912, complete in this genome)]
1. L-Tryptophan => L-Formylkynurenine. L-Tryptophan + Oxygen <=> L-Formylkynurenine (R00678, EC 1.13.11.11, 1.13.11.52). Catalysed by tryptophan 2,3-dioxygenase: TDO2 (100069524); indoleamine 2,3-dioxygenase: IDO2 (100056686), IDO1 (106782641).
2. L-Formylkynurenine => L-Kynurenine. L-Formylkynurenine + H2O <=> Formate + L-Kynurenine (R01959, EC 3.5.1.9). Catalysed by arylformamidase: AFMID (100057858).
3. L-Kynurenine => 3-Hydroxy-L-kynurenine. L-Kynurenine + Oxygen + NADPH + H+ <=> 3-Hydroxy-L-kynurenine + NADP+ + H2O (R01960, EC 1.14.13.9). Catalysed by kynurenine 3-monooxygenase: KMO (100060450).
4. 3-Hydroxy-L-kynurenine => 3-Hydroxyanthranilate. 3-Hydroxy-L-kynurenine + H2O <=> 3-Hydroxyanthranilate + L-Alanine (R02668, EC 3.7.1.3). Catalysed by kynureninase: KYNU (100057449).
5. 3-Hydroxyanthranilate => 2-Amino-3-carboxymuconate semialdehyde. 3-Hydroxyanthranilate + Oxygen <=> 2-Amino-3-carboxymuconate semialdehyde (R02665, EC 1.13.11.6). Catalysed by 3-hydroxyanthranilate 3,4-dioxygenase: HAAO (100053689).
6. 2-Amino-3-carboxymuconate semialdehyde => Quinolinate. Quinolinate + H2O <=> 2-Amino-3-carboxymuconate semialdehyde (R04293). Non-enzymatic.
7. Quinolinate => Nicotinate D-ribonucleotide. Nicotinate D-ribonucleotide + Diphosphate + CO2 <=> Quinolinate + 5-Phospho-alpha-D-ribose 1-diphosphate (R03348, EC 2.4.2.19). Catalysed by nicotinate-nucleotide pyrophosphorylase (carboxylating): QPRT (100065768).
8. Nicotinate D-ribonucleotide => Deamino-NAD+. ATP + Nicotinate D-ribonucleotide <=> Diphosphate + Deamino-NAD+ (R03005, EC 2.7.7.1, 2.7.7.18). Catalysed by nicotinamide mononucleotide adenylyltransferase: NMNAT2 (100055391), NMNAT1 (100057371), NMNAT3 (100146546).
9. Deamino-NAD+ => NAD+. ATP + Deamino-NAD+ + L-Glutamine + H2O <=> AMP + Diphosphate + NAD+ + L-Glutamate (R00257, EC 6.3.5.1). Catalysed by NAD+ synthase (glutamine-hydrolysing): NADSYN1 (100061284).

[Ubiquinone biosynthesis, eukaryotes, 4-hydroxybenzoate + polyprenyl-PP => ubiquinone (module M00128, complete in this genome)]
1. 4-Hydroxybenzoate + all-trans-Polyprenyl diphosphate => 4-Hydroxy-3-polyprenylbenzoate. all-trans-Polyprenyl diphosphate + 4-Hydroxybenzoate <=> 4-Hydroxy-3-polyprenylbenzoate + Diphosphate (R05000, EC 2.5.1.39). Catalysed by 4-hydroxybenzoate polyprenyltransferase: COQ2 (100061199).
2. 4-Hydroxy-3-polyprenylbenzoate => 3,4-Dihydroxy-5-polyprenylbenzoate. 4-Hydroxy-3-polyprenylbenzoate + 2 Reduced [2Fe-2S] ferredoxin + Oxygen + 2 H+ <=> 3,4-Dihydroxy-5-polyprenylbenzoate + 2 Oxidized [2Fe-2S] ferredoxin + H2O (R08770, EC 1.14.15.45). Catalysed by 4-hydroxy-3-polyprenylbenzoate 5-hydroxylase / 2-methoxy-6-polyprenylphenol 4-hydroxylase: COQ6 (100056420).
3. 3,4-Dihydroxy-5-polyprenylbenzoate => 3-Methoxy-4-hydroxy-5-polyprenylbenzoate. 3,4-Dihydroxy-5-polyprenylbenzoate + S-Adenosyl-L-methionine <=> 3-Methoxy-4-hydroxy-5-polyprenylbenzoate + S-Adenosyl-L-homocysteine (R08771, EC 2.1.1.114). Catalysed by polyprenyldihydroxybenzoate methyltransferase / 3-demethylubiquinol 3-O-methyltransferase: COQ3 (100071606).
4. 3-Methoxy-4-hydroxy-5-polyprenylbenzoate => 2-Polyprenyl-6-methoxyphenol. 3-Methoxy-4-hydroxy-5-polyprenylbenzoate <=> 2-Polyprenyl-6-methoxyphenol + CO2 (R08772, EC 4.1.1.130). Catalysed by 4-hydroxy-3-methoxy-5-polyprenylbenzoate decarboxylase: COQ4 (100070249).
5. 2-Polyprenyl-6-methoxyphenol => 2-Methoxy-6-all-trans-polyprenyl-1,4-benzoquinol. 2-Polyprenyl-6-methoxyphenol + 2 Reduced [2Fe-2S] ferredoxin + Oxygen + 2 H+ <=> 2-Methoxy-6-all-trans-polyprenyl-1,4-benzoquinol + 2 Oxidized [2Fe-2S] ferredoxin + H2O (R13426, EC 1.14.15.46). Catalysed by 4-hydroxy-3-polyprenylbenzoate 5-hydroxylase / 2-methoxy-6-polyprenylphenol 4-hydroxylase: COQ6.
6. 2-Methoxy-6-all-trans-polyprenyl-1,4-benzoquinol => 5-Methoxy-2-methyl-3-(all-trans-polyprenyl)benzene-1,4-diol. S-Adenosyl-L-methionine + 2-Methoxy-6-all-trans-polyprenyl-1,4-benzoquinol <=> S-Adenosyl-L-homocysteine + 5-Methoxy-2-methyl-3-(all-trans-polyprenyl)benzene-1,4-diol (R09737, EC 2.1.1.201). Catalysed by 2-methoxy-6-polyprenyl-1,4-benzoquinol methylase: COQ5 (100053127).
7. 5-Methoxy-2-methyl-3-(all-trans-polyprenyl)benzene-1,4-diol => 2-Polyprenyl-3-methyl-6-methoxy-1,4-benzoquinone. Reaction R13456. No gene is listed for this step.
8. 2-Polyprenyl-3-methyl-6-methoxy-1,4-benzoquinone => 2-Polyprenyl-3-methyl-5-hydroxy-6-methoxy-1,4-benzoquinone. 2-Polyprenyl-3-methyl-6-methoxy-1,4-benzoquinone + NADH + Oxygen <=> 2-Polyprenyl-3-methyl-5-hydroxy-6-methoxy-1,4-benzoquinone + NAD+ + H2O (R13408, EC 1.14.13.253). Catalysed by 3-demethoxyubiquinone 3-hydroxylase (NADH): COQ7 (100050077).
9. 2-Polyprenyl-3-methyl-5-hydroxy-6-methoxy-1,4-benzoquinone => Ubiquinone. 2-Polyprenyl-3-methyl-5-hydroxy-6-methoxy-1,4-benzoquinone + S-Adenosyl-L-methionine <=> Ubiquinone + S-Adenosyl-L-homocysteine (R08781, EC 2.1.1.64). Catalysed by polyprenyldihydroxybenzoate methyltransferase / 3-demethylubiquinol 3-O-methyltransferase: COQ3.

[Ascorbate biosynthesis, animals, glucose-1P => ascorbate (module M00129, complete in this genome)]
1. D-Glucose 1-phosphate => UDP-glucose. UTP + D-Glucose 1-phosphate <=> Diphosphate + UDP-glucose (R00289, EC 2.7.7.9). Catalysed by UTP--glucose-1-phosphate uridylyltransferase: UGP2 (100051543).
2. UDP-glucose => UDP-glucuronate. UDP-glucose + H2O + 2 NAD+ <=> UDP-glucuronate + 2 NADH + 2 H+ (R00286, EC 1.1.1.22). Catalysed by UDPglucose 6-dehydrogenase: UGDH (100055067).
3. UDP-glucuronate => beta-D-Glucuronoside. UDP-glucuronate + ROH <=> UDP + beta-D-Glucuronoside (R01383, EC 2.4.1.17). Catalysed by glucuronosyltransferase: 100065342, 100066329, 100066359, 100066444, 100066472, 100066501, 100067994, 100068026, 100068041, UGT2A2 (100068176), 100146977, 111772894, 111773863, 111773864.
4. beta-D-Glucuronoside => D-Glucuronate. H2O + beta-D-Glucuronoside <=> D-Glucuronate + Alcohol (R01478, EC 3.2.1.31). Catalysed by beta-glucuronidase: GUSB (100037416).
5. D-Glucuronate => L-Gulonate. L-Gulonate + NADP+ <=> D-Glucuronate + NADPH + H+ (R01481, EC 1.1.1.2). Catalysed by alcohol dehydrogenase (NADP+): AKR1A1 (100052360).
6. L-Gulonate => L-Gulono-1,4-lactone. L-Gulono-1,4-lactone + H2O <=> L-Gulonate (R02933, EC 3.1.1.17). Catalysed by gluconolactonase: RGN (100060684).
7. L-Gulono-1,4-lactone => Ascorbate. L-Gulono-1,4-lactone + Oxygen <=> L-xylo-Hexulonolactone + Hydrogen peroxide (R03184, EC 1.1.3.8). Catalysed by L-gulonolactone oxidase: GULO (100060483). Then: Ascorbate <=> L-xylo-Hexulonolactone (R00647). Non-enzymatic. Alternatively: L-Gulono-1,4-lactone + Oxygen <=> Ascorbate + Hydrogen peroxide (R10053, EC 1.1.3.8). Catalysed by L-gulonolactone oxidase: GULO.

[Adenine ribonucleotide biosynthesis, IMP => ADP,ATP (module M00049, complete in this genome)]
1. IMP => N6-(1,2-Dicarboxyethyl)-AMP. GTP + IMP + L-Aspartate <=> GDP + Orthophosphate + N6-(1,2-Dicarboxyethyl)-AMP (R01135, EC 6.3.4.4). Catalysed by adenylosuccinate synthase: ADSS2 (100062135), ADSS1 (102148062).
2. N6-(1,2-Dicarboxyethyl)-AMP => AMP. N6-(1,2-Dicarboxyethyl)-AMP <=> Fumarate + AMP (R01083, EC 4.3.2.2). Catalysed by adenylosuccinate lyase: ADSL (100070427).
3. AMP => ADP. ATP + AMP <=> 2 ADP (R00127, EC 2.7.4.3). Catalysed by adenylate kinase: AK5 (100053274), AK7 (100054566), AK2 (100055706), 100065586, AK8 (100066634), AK4 (100069665), AK1 (100070413); adenylate kinase: AK6 (102149609); adenylate/nucleoside-diphosphate kinase: AK9 (100066700). Alternatively: Nucleoside triphosphate + AMP <=> NDP + ADP (R00333, EC 2.7.4.10). Catalysed by nucleoside-triphosphate--adenylate kinase: AK3 (100059240).
4. ADP => ATP. ATP + NDP <=> ADP + Nucleoside triphosphate (R00331, EC 2.7.4.6). Catalysed by nucleoside-diphosphate kinase: NME7 (100058157), NME6 (100063988), NME4 (100066649), NME1 (100533966), NME2 (100533967), NME3 (111767590); adenylate/nucleoside-diphosphate kinase: AK9.

[Pyrimidine ribonucleotide biosynthesis, UMP => UDP/UTP,CDP/CTP (module M00052, complete in this genome)]
1. UMP <=> UDP. ATP + UMP <=> ADP + UDP (R00158, EC 2.7.4.14). Catalysed by UMP-CMP kinase: CMPK1 (100063738); UMP-CMP kinase 2, mitochondrial: CMPK2 (100072617).
2. UDP <=> UTP. ATP + UDP <=> ADP + UTP (R00156, EC 2.7.4.6). Catalysed by nucleoside-diphosphate kinase: NME7, NME6, NME4, NME1, NME2, NME3; adenylate/nucleoside-diphosphate kinase: AK9.
3. UTP => CTP. ATP + UTP + Ammonia <=> ADP + Orthophosphate + CTP (R00571, EC 6.3.4.2). Catalysed by CTP synthase: CTPS1 (100053845), CTPS2 (100146439). Alternatively: ATP + UTP + L-Glutamine + H2O <=> ADP + Orthophosphate + CTP + L-Glutamate (R00573, EC 6.3.4.2). Catalysed by CTP synthase: CTPS1, CTPS2.
4. CTP <=> CDP. ATP + CDP <=> ADP + CTP (R00570, EC 2.7.4.6). Catalysed by nucleoside-diphosphate kinase: NME7, NME6, NME4, NME1, NME2, NME3; adenylate/nucleoside-diphosphate kinase: AK9.

[C1-unit interconversion, eukaryotes (module M00141, complete in this genome)]
1. Tetrahydrofolate => 5,10-Methylenetetrahydrofolate. 5,10-Methylenetetrahydrofolate + Glycine + H2O <=> Tetrahydrofolate + L-Serine (R00945, EC 2.1.2.1). Catalysed by glycine hydroxymethyltransferase: SHMT2 (100050119), SHMT1 (100051522).
2. 5,10-Methylenetetrahydrofolate <=> 5,10-Methenyltetrahydrofolate. 5,10-Methylenetetrahydrofolate + NADP+ <=> 5,10-Methenyltetrahydrofolate + NADPH (R01220, EC 1.5.1.5). Catalysed by methylenetetrahydrofolate dehydrogenase (NADP+) / methenyltetrahydrofolate cyclohydrolase / formyltetrahydrofolate synthetase: MTHFD1 (100062154). Alternatively: 5,10-Methylenetetrahydrofolate + NAD+ <=> 5,10-Methenyltetrahydrofolate + NADH (R01218, EC 1.5.1.15). Catalysed by methylenetetrahydrofolate dehydrogenase(NAD+) / 5,10-methenyltetrahydrofolate cyclohydrolase: MTHFD2 (100053990), MTHFD2L (100056425).
3. 5,10-Methenyltetrahydrofolate <=> 10-Formyltetrahydrofolate. 5,10-Methenyltetrahydrofolate + H2O <=> 10-Formyltetrahydrofolate + H+ (R01655, EC 3.5.4.9). Catalysed by methylenetetrahydrofolate dehydrogenase (NADP+) / methenyltetrahydrofolate cyclohydrolase / formyltetrahydrofolate synthetase: MTHFD1; methylenetetrahydrofolate dehydrogenase(NAD+) / 5,10-methenyltetrahydrofolate cyclohydrolase: MTHFD2, MTHFD2L.
4. 10-Formyltetrahydrofolate => Tetrahydrofolate. Tetrahydrofolate + Formate + ATP <=> ADP + Orthophosphate + 10-Formyltetrahydrofolate (R00943, EC 6.3.4.3). Catalysed by methylenetetrahydrofolate dehydrogenase (NADP+) / methenyltetrahydrofolate cyclohydrolase / formyltetrahydrofolate synthetase: MTHFD1; monofunctional C1-tetrahydrofolate synthase, mitochondrial: MTHFD1L (100063441).

[Coenzyme A biosynthesis, pantothenate => CoA (module M00120, complete in this genome)]
1. Pantothenate => D-4'-Phosphopantothenate. ATP + Pantothenate <=> ADP + D-4'-Phosphopantothenate (R03018, EC 2.7.1.33). Catalysed by type II pantothenate kinase: PANK3 (100059344), PANK2 (100066127), PANK1 (100071561).
2. D-4'-Phosphopantothenate => (R)-4'-Phosphopantothenoyl-L-cysteine. ATP + D-4'-Phosphopantothenate + L-Cysteine <=> AMP + Diphosphate + (R)-4'-Phosphopantothenoyl-L-cysteine (R04230, EC 6.3.2.51). Catalysed by phosphopantothenate---cysteine ligase (ATP): PPCS (100067429).
3. (R)-4'-Phosphopantothenoyl-L-cysteine => Pantetheine 4'-phosphate. (R)-4'-Phosphopantothenoyl-L-cysteine <=> Pantetheine 4'-phosphate + CO2 (R03269, EC 4.1.1.36). Catalysed by phosphopantothenoylcysteine decarboxylase: PPCDC (100051247).
4. Pantetheine 4'-phosphate => Dephospho-CoA. ATP + Pantetheine 4'-phosphate <=> Diphosphate + Dephospho-CoA (R03035, EC 2.7.7.3). Catalysed by phosphopantetheine adenylyltransferase / dephospho-CoA kinase: COASY (100066023).
5. Dephospho-CoA => CoA. ATP + Dephospho-CoA <=> ADP + CoA (R00130, EC 2.7.1.24). Catalysed by phosphopantetheine adenylyltransferase / dephospho-CoA kinase: COASY.

[Molybdenum cofactor biosynthesis, GTP => molybdenum cofactor (module M00880, complete in this genome)]
1. GTP => (8S)-3',8-Cyclo-7,8-dihydroguanosine 5'-triphosphate. GTP + S-Adenosyl-L-methionine + Reduced acceptor <=> (8S)-3',8-Cyclo-7,8-dihydroguanosine 5'-triphosphate + 5'-Deoxyadenosine + L-Methionine + Acceptor (R09394, EC 4.1.99.22). Catalysed by GTP 3',8-cyclase / cyclic pyranopterin monophosphate synthase: MOCS1 (100065704).
2. (8S)-3',8-Cyclo-7,8-dihydroguanosine 5'-triphosphate => Precursor Z. (8S)-3',8-Cyclo-7,8-dihydroguanosine 5'-triphosphate + H2O <=> Precursor Z + Diphosphate (R11372, EC 4.6.1.17). Catalysed by GTP 3',8-cyclase / cyclic pyranopterin monophosphate synthase: MOCS1.
3. Precursor Z => Molybdopterin. Precursor Z + 2 Thiocarboxy-[sulfur-carrier protein] <=> Molybdopterin + 2 Sulfur-carrier protein (R09395, EC 2.8.1.12). Catalysed by molybdopterin synthase catalytic subunit: MOCS2 (100052365).
4. Molybdopterin => Adenylated molybdopterin. ATP + Molybdopterin <=> Diphosphate + Adenylated molybdopterin (R09726, EC 2.7.7.75). Catalysed by gephyrin: GPHN (100063078).
5. Adenylated molybdopterin => Molybdoenzyme molybdenum cofactor. Adenylated molybdopterin + Molybdate <=> Molybdoenzyme molybdenum cofactor + AMP + H2O (R09735, EC 2.10.1.1). Catalysed by gephyrin: GPHN.

[Glutathione biosynthesis, glutamate => glutathione (module M00118, complete in this genome)]
1. L-Glutamate => gamma-L-Glutamyl-L-cysteine. ATP + L-Glutamate + L-Cysteine <=> ADP + Orthophosphate + gamma-L-Glutamyl-L-cysteine (R00894, EC 6.3.2.2). Catalysed by glutamate---cysteine ligase catalytic subunit: GCLC (100056731); glutamate---cysteine ligase regulatory subunit: GCLM (100058894).
2. gamma-L-Glutamyl-L-cysteine => Glutathione. ATP + gamma-L-Glutamyl-L-cysteine + Glycine <=> ADP + Orthophosphate + Glutathione (R00497, EC 6.3.2.3). Catalysed by glutathione synthase: GSS (100069411).

[Lipoic acid biosynthesis, eukaryotes, octanoyl-ACP => dihydrolipoyl-H (module M00882, complete in this genome)]
1. Octanoyl-[acp] => [Glycine cleavage system H]-N6-octanoyl-L-lysine. Octanoyl-[acp] + Glycine cleavage system H <=> [Glycine cleavage system H]-N6-octanoyl-L-lysine + Acyl-carrier protein (R12428, EC 2.3.1.181). Catalysed by lipoyl(octanoyl) transferase 2: LIPT2 (100065109).
2. [Glycine cleavage system H]-N6-octanoyl-L-lysine => Dihydrolipoylprotein. [Glycine cleavage system H]-N6-octanoyl-L-lysine + [Fe-S] cluster scaffold protein carrying a [4Fe-4S]2+ cluster + 2 S-Adenosyl-L-methionine + 2 Reduced [2Fe-2S] ferredoxin + 8 H+ <=> Dihydrolipoylprotein + [Fe-S] cluster scaffold protein + 2 Hydrogen sulfide + 4 Fe2+ + 2 L-Methionine + 2 5'-Deoxyadenosine + 2 Oxidized [2Fe-2S] ferredoxin (R12424, EC 2.8.1.8). Catalysed by lipoyl synthase: LIAS (100055115).

[De novo pyrimidine biosynthesis, glutamine (+ PRPP) => UMP (module M00051, partly present)]
1. L-Glutamine => Carbamoyl phosphate. 2 ATP + L-Glutamine + HCO3- + H2O <=> 2 ADP + Orthophosphate + L-Glutamate + Carbamoyl phosphate (R00575, EC 6.3.5.5). Catalysed by carbamoyl-phosphate synthase / aspartate carbamoyltransferase / dihydroorotase: CAD (100055366).
2. Carbamoyl phosphate => N-Carbamoyl-L-aspartate. Carbamoyl phosphate + L-Aspartate <=> Orthophosphate + N-Carbamoyl-L-aspartate (R01397, EC 2.1.3.2). Catalysed by carbamoyl-phosphate synthase / aspartate carbamoyltransferase / dihydroorotase: CAD.
3. N-Carbamoyl-L-aspartate => (S)-Dihydroorotate. (S)-Dihydroorotate + H2O <=> N-Carbamoyl-L-aspartate (R01993, EC 3.5.2.3). Catalysed by carbamoyl-phosphate synthase / aspartate carbamoyltransferase / dihydroorotase: CAD.
4. (S)-Dihydroorotate => Orotate. (S)-Dihydroorotate + Quinone <=> Orotate + Hydroquinone (R01868, EC 1.3.5.2). Catalysed by dihydroorotate dehydrogenase: DHODH (100067925).
5. Orotate + 5-Phospho-alpha-D-ribose 1-diphosphate => Orotidine 5'-phosphate. Orotidine 5'-phosphate + Diphosphate <=> Orotate + 5-Phospho-alpha-D-ribose 1-diphosphate (R01870, EC 2.4.2.10). Catalysed by uridine monophosphate synthetase: UMPS (100070386).
6. Orotidine 5'-phosphate => UMP. Orotidine 5'-phosphate <=> UMP + CO2 (R00965, EC 4.1.1.23). Catalysed by uridine monophosphate synthetase: UMPS.

[Heme biosynthesis, bacteria, glutamyl-tRNA => coproporphyrin III => heme (module M00926, partly present)]
1. L-Glutamyl-tRNA(Glu) => (S)-4-Amino-5-oxopentanoate. Reaction R04109. No gene is listed for this step.
2. (S)-4-Amino-5-oxopentanoate => 5-Aminolevulinate. Reaction R02272. No gene is listed for this step.
3. 5-Aminolevulinate => Porphobilinogen. Reaction R00036 (ALAD), as in step 2 of module M00868.
4. Porphobilinogen => Hydroxymethylbilane. Reaction R00084 (HMBS), as in step 3 of module M00868.
5. Hydroxymethylbilane => Uroporphyrinogen III. Reaction R03165 (UROS), as in step 4 of module M00868.
6. Uroporphyrinogen III => Coproporphyrinogen III. Reaction R03197 (UROD), as in step 5 of module M00868.
7. Coproporphyrinogen III => Coproporphyrin III. Coproporphyrinogen III + 3 Oxygen <=> Coproporphyrin III + 3 Hydrogen peroxide (R04178, EC 1.3.3.15). Catalysed by protoporphyrinogen/coproporphyrinogen III oxidase: PPOX.
8. Coproporphyrin III => Fe-coproporphyrin III. Fe-coproporphyrin III + 2 H+ <=> Coproporphyrin III + Fe2+ (R11329, EC 4.99.1.9). Catalysed by protoporphyrin/coproporphyrin ferrochelatase: FECH.
9. Fe-coproporphyrin III => Heme. Reaction R11522. No gene is listed for this step.

[NAD biosynthesis, aspartate => quinolinate => NAD (module M00115, partly present)]
1. L-Aspartate => Iminoaspartate. L-Aspartate + NAD+ <=> Iminoaspartate + NADH + H+ (R07410, EC 1.4.1.21). Catalysed by aspartate dehydrogenase: ASPDH (111775246). Alternatively: L-Aspartate + NADP+ <=> Iminoaspartate + NADPH + H+ (R07407, EC 1.4.1.21). Catalysed by aspartate dehydrogenase: ASPDH.
2. Iminoaspartate => Quinolinate. Reaction R04292. No gene is listed for this step.
3. Quinolinate => Nicotinate D-ribonucleotide. Reaction R03348 (QPRT), as in step 7 of module M00912.
4. Nicotinate D-ribonucleotide => Deamino-NAD+. Reaction R03005 (NMNAT2, NMNAT1, NMNAT3), as in step 8 of module M00912.
5. Deamino-NAD+ => NAD+. Reaction R00257 (NADSYN1), as in step 9 of module M00912.

[Further reactions]
* L-Glutamate => L-Glutamyl-tRNA(Glu). tRNA(Glu) + L-Glutamate + ATP <=> L-Glutamyl-tRNA(Glu) + Diphosphate + AMP (R05578, EC 6.1.1.17). Catalysed by glutamyl-tRNA synthetase: EARS2 (100069049); bifunctional glutamyl/prolyl-tRNA synthetase: EPRS1 (100050245).
* Malonyl-[acp] methyl ester => 3-Ketoglutaryl-[acp] methyl ester. Malonyl-[acp] methyl ester + Malonyl-[acyl-carrier protein] <=> 3-Ketoglutaryl-[acp] methyl ester + CO2 + Acyl-carrier protein (R10115, EC 2.3.1.179). Catalysed by 3-oxoacyl-[acyl-carrier-protein] synthase II: OXSM (100051475).
* Glutaryl-[acp] methyl ester => 3-Ketopimeloyl-[acp] methyl ester. Glutaryl-[acp] methyl ester + Malonyl-[acyl-carrier protein] <=> 3-Ketopimeloyl-[acp] methyl ester + CO2 + Acyl-carrier protein (R10119, EC 2.3.1.179). Catalysed by 3-oxoacyl-[acyl-carrier-protein] synthase II: OXSM.
* Riboflavin => FMN. ATP + Riboflavin <=> ADP + FMN (R00549, EC 2.7.1.26). Catalysed by riboflavin kinase: 100063011, RFK (100063662), 100630716.
* FMN => FAD. ATP + FMN <=> Diphosphate + FAD (R00161, EC 2.7.7.2). Catalysed by FAD synthetase: FLAD1 (100063090).
* 5-Methoxy-2-methyl-3-(all-trans-polyprenyl)benzene-1,4-diol => 3-Demethylubiquinol. 5-Methoxy-2-methyl-3-(all-trans-polyprenyl)benzene-1,4-diol + Reduced acceptor + Oxygen <=> 3-Demethylubiquinol + Acceptor + H2O (R12067, EC 1.14.99.60). Catalysed by 3-demethoxyubiquinol 3-hydroxylase: COQ7.
* Cob(II)yrinate a,c diamide => Adenosyl cobyrinate a,c diamide. 2 ATP + 2 Cob(II)yrinate a,c diamide + [Reduced NADPH---hemoprotein reductase] <=> 2 Triphosphate + 2 Adenosyl cobyrinate a,c diamide + [Oxidized NADPH---hemoprotein reductase] (R12184, EC 2.5.1.17). Catalysed by cob(I)alamin adenosyltransferase: MMAB (100066641).
* D-Fructose 6-phosphate => D-Mannose 6-phosphate. D-Mannose 6-phosphate <=> D-Fructose 6-phosphate (R00772, EC 5.3.1.8). Catalysed by mannose-6-phosphate isomerase: MPI (100062077).
* D-Mannose 6-phosphate <=> D-Mannose 1-phosphate (R01818, EC 5.4.2.8). Catalysed by phosphomannomutase: PMM1 (100055891), PMM2 (100057523).
* D-Mannose 1-phosphate => GDP-mannose. GTP + D-Mannose 1-phosphate <=> Diphosphate + GDP-mannose (R00885, EC 2.7.7.13). Catalysed by mannose-1-phosphate guanylyltransferase: GMPPA (100059471), GMPPB (100062712).
* Dihydropteroate => Dihydrofolate. ATP + Dihydropteroate + L-Glutamate <=> ADP + Orthophosphate + Dihydrofolate (R02237, EC 6.3.2.17). Catalysed by folylpolyglutamate synthase: FPGS (100070426).
* Dihydrofolate <=> Tetrahydrofolate. Tetrahydrofolate + NAD+ <=> Dihydrofolate + NADH + H+ (R00936, EC 1.5.1.3). Catalysed by dihydrofolate reductase: DHFR (100073256).
* Dihydrofolate <=> Tetrahydrofolate. Tetrahydrofolate + NADP+ <=> Dihydrofolate + NADPH + H+ (R00939, EC 1.5.1.3). Catalysed by dihydrofolate reductase: DHFR.
* 2-Oxo-3-hydroxy-4-phosphobutanoate <=> O-Phospho-4-hydroxy-L-threonine. O-Phospho-4-hydroxy-L-threonine + 2-Oxoglutarate <=> 2-Oxo-3-hydroxy-4-phosphobutanoate + L-Glutamate (R05085, EC 2.6.1.52). Catalysed by phosphoserine aminotransferase: PSAT1 (100061380).
* Pyridoxine phosphate => Pyridoxal phosphate. Pyridoxine phosphate + Oxygen <=> Hydrogen peroxide + Pyridoxal phosphate (R00278, EC 1.4.3.5). Catalysed by pyridoxamine 5'-phosphate oxidase: PNPO (100055489).
* Thiamin monophosphate => Thiamine. Thiamin monophosphate + H2O <=> Thiamine + Orthophosphate (R02135, EC 3.1.3.1). Catalysed by alkaline phosphatase: ALPL (100058275), 100064555, 100064588, 100146530.
* Thiamine => Thiamin diphosphate. ATP + Thiamine <=> AMP + Thiamin diphosphate (R00619, EC 2.7.6.2). Catalysed by thiamine pyrophosphokinase: TPK1 (100058622).
* L-Valine <=> 3-Methyl-2-oxobutanoic acid. L-Valine + 2-Oxoglutarate <=> 3-Methyl-2-oxobutanoic acid + L-Glutamate (R01214, EC 2.6.1.42). Catalysed by branched-chain amino acid aminotransferase: BCAT2 (100051237), BCAT1 (100068713).
* 3-Aminopropanal => beta-Alanine. 3-Aminopropanal + NAD+ + H2O <=> beta-Alanine + NADH + H+ (R00904, EC 1.2.1.3). Catalysed by aldehyde dehydrogenase (NAD+): ALDH1B1 (100055111), ALDH16A1 (100055479), ALDH2 (100057622), ALDH3A2 (100073165).
* [Lipoyl-carrier protein E2]-N6-octanoyl-L-lysine => Enzyme N6-(dihydrolipoyl)lysine. [Lipoyl-carrier protein E2]-N6-octanoyl-L-lysine + [Fe-S] cluster scaffold protein carrying a [4Fe-4S]2+ cluster + 2 S-Adenosyl-L-methionine + 2 Reduced [2Fe-2S] ferredoxin + 8 H+ <=> Enzyme N6-(dihydrolipoyl)lysine + [Fe-S] cluster scaffold protein + 2 Hydrogen sulfide + 4 Fe2+ + 2 L-Methionine + 2 5'-Deoxyadenosine + 2 Oxidized [2Fe-2S] ferredoxin (R12423, EC 2.8.1.8). Catalysed by lipoyl synthase: LIAS.
* 7,8-Dihydroneopterin 3'-triphosphate => 7,8-Dihydroneopterin. 7,8-Dihydroneopterin 3'-triphosphate + 3 H2O <=> 7,8-Dihydroneopterin + 3 Orthophosphate (R04620, EC 3.1.3.1). Catalysed by alkaline phosphatase: ALPL, 100064555, 100064588, 100146530.
* Phylloquinol => Vitamin K1 epoxide. Gla protein + Vitamin K1 epoxide + H2O <=> Gla protein precursor + Phylloquinol + CO2 + Oxygen (R05144, EC 4.1.1.90). Catalysed by vitamin K-dependent gamma-carboxylase: GGCX (100067312).
* Vitamin K1 epoxide => Phylloquinone. Phylloquinone + Oxidized dithiothreitol + H2O <=> Vitamin K1 epoxide + Dithiothreitol (R03511, EC 1.17.4.4). Catalysed by vitamin-K-epoxide reductase (warfarin-sensitive): VKORC1 (100063360), VKORC1L1 (100629446).
* Phylloquinone => Phylloquinol. Phylloquinone + NADH + H+ <=> Phylloquinol + NAD+ (R03816, EC 1.6.5.2). Catalysed by NAD(P)H dehydrogenase (quinone): NQO1 (100067237).
* Heme => Heme O. Heme + H2O + trans,trans-Farnesyl diphosphate <=> Heme O + Diphosphate (R07411, EC 2.5.1.141). Catalysed by heme o synthase: COX10 (100073118).
* Heme O => Heme A. Heme O + H2O + 2 Acceptor <=> Heme A + 2 Reduced acceptor (R07412, EC 1.17.99.9). Catalysed by heme a synthase: COX15 (100060721).
* GTP => 7,8-Dihydroneopterin 3'-triphosphate. GTP + H2O <=> 7,8-Dihydroneopterin 3'-triphosphate + Formate (R00424, EC 3.5.4.16). Catalysed by GTP cyclohydrolase IA: GCH1 (100050163).
* 7,8-Dihydroneopterin 3'-triphosphate => 6-Pyruvoyltetrahydropterin. 7,8-Dihydroneopterin 3'-triphosphate <=> 6-Pyruvoyltetrahydropterin + Triphosphate (R04286, EC 4.2.3.12). Catalysed by 6-pyruvoyltetrahydropterin/6-carboxytetrahydropterin synthase: PTS (100630772).
* 6-Pyruvoyltetrahydropterin => Tetrahydrobiopterin. Tetrahydrobiopterin + 2 NADP+ <=> 6-Pyruvoyltetrahydropterin + 2 NADPH + 2 H+ (R08208, EC 1.1.1.153). Catalysed by sepiapterin reductase: SPR (100059420).
* Menaquinol => 2,3-Epoxymenaquinone. 2,3-Epoxymenaquinone + Gla protein + H2O <=> Menaquinol + Gla protein precursor + CO2 + Oxygen (R09991, EC 4.1.1.90). Catalysed by vitamin K-dependent gamma-carboxylase: GGCX.
* 2,3-Epoxymenaquinone => Menaquinone. 2,3-Epoxymenaquinone + Dithiothreitol <=> Menaquinone + Oxidized dithiothreitol + H2O (R09992, EC 1.17.4.4). Catalysed by vitamin-K-epoxide reductase (warfarin-sensitive): VKORC1, VKORC1L1.
* Menaquinone => Menaquinol. Menaquinone + H+ + NADH <=> Menaquinol + NAD+ (R02964, EC 1.6.5.2). Catalysed by NAD(P)H dehydrogenase (quinone): NQO1.
* NAD+ => NADP+. ATP + NAD+ <=> ADP + NADP+ (R00104, EC 2.7.1.23). Catalysed by NAD+ kinase: NADK (100061432), NADK2 (100067696).
* Dihydrofolate <=> Folate. Dihydrofolate + NAD+ <=> Folate + NADH + H+ (R02235, EC 1.5.1.3). Catalysed by dihydrofolate reductase: DHFR.
* Folate => Tetrahydrofolate. Tetrahydrofolate + 2 NAD+ <=> Folate + 2 NADH + 2 H+ (R00937, EC 1.5.1.3). Catalysed by dihydrofolate reductase: DHFR.
* Tetrahydrofolate <=> THF-L-glutamate. ATP + Tetrahydrofolate + L-Glutamate <=> ADP + Orthophosphate + THF-L-glutamate (R00942, EC 6.3.2.17). Catalysed by folylpolyglutamate synthase: FPGS.
* Folate => Tetrahydrofolate. Tetrahydrofolate + 2 NADP+ <=> Folate + 2 NADPH + 2 H+ (R00940, EC 1.5.1.3). Catalysed by dihydrofolate reductase: DHFR.
* Dihydrofolate <=> Folate. Dihydrofolate + NADP+ <=> Folate + NADPH + H+ (R02236, EC 1.5.1.3). Catalysed by dihydrofolate reductase: DHFR.
* Enzyme N6-(dihydrolipoyl)lysine <=> Enzyme N6-(lipoyl)lysine. Enzyme N6-(dihydrolipoyl)lysine + NAD+ <=> Enzyme N6-(lipoyl)lysine + NADH + H+ (R07618, EC 1.8.1.4). Catalysed by dihydrolipoyl dehydrogenase: DLD (100050920).
* beta-Carotene => Retinal. beta-Carotene + Oxygen <=> 2 Retinal (R00032, EC 1.13.11.63). Catalysed by beta-carotene 15,15'-dioxygenase: BCO1 (100069873).
* Pyridoxal <=> Pyridoxal phosphate. Pyridoxal phosphate + H2O <=> Pyridoxal + Orthophosphate (R00173, EC 3.1.3.74). Catalysed by pyridoxal phosphatase: PDXP (100630816); pyridoxal phosphate phosphatase PHOSPHO2: PHOSPHO2 (100052701).
* Pyridoxal <=> Pyridoxal phosphate. ATP + Pyridoxal <=> ADP + Pyridoxal phosphate (R00174, EC 2.7.1.35). Catalysed by pyridoxine kinase: PDXK (100050911).
* L-Methionine => S-Adenosyl-L-methionine. Orthophosphate + Diphosphate + S-Adenosyl-L-methionine <=> ATP + L-Methionine + H2O (R00177, EC 2.5.1.6). Catalysed by S-adenosylmethionine synthetase: MAT1A (100052797), MAT2B (100059454), MAT2A (100067333).
* Nicotinate => Nicotinate D-ribonucleotide. Nicotinate D-ribonucleotide + Diphosphate + ADP + Orthophosphate <=> Nicotinate + 5-Phospho-alpha-D-ribose 1-diphosphate + ATP + H2O + H+ (R01724, EC 6.3.4.21). Catalysed by nicotinate phosphoribosyltransferase: NAPRT (100147366).
* Cob(I)alamin => Cobamide coenzyme. ATP + Cob(I)alamin <=> Triphosphate + Cobamide coenzyme (R01492, EC 2.5.1.17). Catalysed by cob(I)alamin adenosyltransferase: MMAB.
* Pyridoxine <=> Pyridoxine phosphate. ATP + Pyridoxine <=> ADP + Pyridoxine phosphate (R01909, EC 2.7.1.35). Catalysed by pyridoxine kinase: PDXK.
* Pyridoxine <=> Pyridoxine phosphate. Pyridoxine + Orthophosphate <=> Pyridoxine phosphate + H2O (R01911, EC 3.1.3.74). Catalysed by pyridoxal phosphatase: PDXP; pyridoxal phosphate phosphatase PHOSPHO2: PHOSPHO2.
* Retinol <=> Retinal. Retinol + NAD+ <=> Retinal + NADH + H+ (R02124, EC 1.1.1.105). Catalysed by 17beta-estradiol 17-dehydrogenase / all-trans-retinol dehydrogenase (NAD+) / 3alpha(17beta)-hydroxysteroid dehydrogenase (NAD+): HSD17B6 (100052840); all-trans-retinol dehydrogenase (NAD+): SDR16C5 (100067801).
* 3-(4-Hydroxyphenyl)pyruvate => Homogentisate. 3-(4-Hydroxyphenyl)pyruvate + Oxygen <=> Homogentisate + CO2 (R02521, EC 1.13.11.27). Catalysed by 4-hydroxyphenylpyruvate dioxygenase: HPD (100059853).
* L-Cysteine => [Enzyme]-S-sulfanylcysteine. [Enzyme]-cysteine + L-Cysteine <=> [Enzyme]-S-sulfanylcysteine + L-Alanine (R07460, EC 2.8.1.7). Catalysed by cysteine desulfurase: NFS1 (100054930).
* Retinol <=> Retinal. Retinol + NADP+ <=> Retinal + NADPH + H+ (R08379, EC 1.1.1.300). Catalysed by short-chain dehydrogenase/reductase 3: DHRS3 (100055537); retinol dehydrogenase 11: RDH11 (100063295); retinol dehydrogenase 12: RDH12 (100063369); retinol dehydrogenase 13: RDH13 (100055280).
* 7,8-Dihydrobiopterin => Tetrahydrobiopterin. Tetrahydrobiopterin + NADP+ <=> 7,8-Dihydrobiopterin + NADPH + H+ (R11765, EC 1.5.1.3). Catalysed by dihydrofolate reductase: DHFR.
* THF-polyglutamate <=> THF-polyglutamate. ATP + THF-polyglutamate(n) + L-Glutamate <=> ADP + Orthophosphate + THF-polyglutamate(n+1) (R04241, EC 6.3.2.17). Catalysed by folylpolyglutamate synthase: FPGS.
* THF-polyglutamate => Tetrahydrofolate. THF-polyglutamate + (n-1) H2O <=> Tetrahydrofolate + (n-1) L-Glutamate (R04242, EC 3.4.19.9). Catalysed by gamma-glutamyl hydrolase: GGH (100052567).

[Modules complete in this genome]
* Ubiquinone biosynthesis, eukaryotes, 4-hydroxybenzoate + polyprenyl-PP => ubiquinone (M00128)
* Ascorbate biosynthesis, animals, glucose-1P => ascorbate (M00129)
* Adenine ribonucleotide biosynthesis, IMP => ADP,ATP (M00049)
* Pyrimidine ribonucleotide biosynthesis, UMP => UDP/UTP,CDP/CTP (M00052)
* C1-unit interconversion, eukaryotes (M00141)
* Glutathione biosynthesis, glutamate => glutathione (M00118)
* Coenzyme A biosynthesis, pantothenate => CoA (M00120)
* Heme biosynthesis, animals and fungi, glycine => heme (M00868)
* Tetrahydrobiopterin biosynthesis, GTP => BH4 (M00842)
* Lipoic acid biosynthesis, eukaryotes, octanoyl-ACP => dihydrolipoyl-H (M00882)
* Molybdenum cofactor biosynthesis, GTP => molybdenum cofactor (M00880)
* NAD biosynthesis, tryptophan => quinolinate => NAD (M00912)
